One subsystem of SRR9220375.asm1 (Gibbons-Lab/2021_microbiome_course_data), a genome-scale metabolic model of an organism or community that the file does not name: 17 reactions and 30 genes.
The model file names no subsystems; reactions are grouped by the subsystem or pathway that their identifiers have in BiGG, VMH, KEGG or MetaCyc, so a group may be only a fragment of its pathway.

1. Alcohol dehydrogenase (butanol) NADP depnedent, EC 1.1.1.-, 1.1.1.1, 1.1.1.188, 1.1.1.2, 1.1.1.21
   Butanol + NADP+ → Butanal + H+ + NADPH  (cytosol)
   Genes: k141_368_191

2. Butanol synthase, EC 1.1.1.-
   Butanal + H+ + NADH ⇌ 1-Butanol + NAD+  (cytosol)
   Genes: k141_1206_82 or k141_1334_18 or k141_1592_224 or k141_1592_358 or k141_368_191 or k141_695_116 or k141_7_3 or k141_925_128

3. Butanol synthase (NADPH), EC 1.1.1.-, 1.1.1.1, 1.1.1.188, 1.1.1.2, 1.1.1.21
   Butanal + H+ + NADPH → 1-Butanol + NADP+  (cytosol)
   Genes: k141_203_53 or k141_368_191

4. 3-HYDROXYBUTYRATE-DEHYDROGENASE-RXN, EC 1.1.1.30
   (R)-3-Hydroxybutanoate + NAD+ ⇌ Acetoacetate + H+ + NADH  (cytosol)
   Genes: k141_1592_357 or k141_550_178

5. R R  butanediol dehydrogenase, EC 1.1.1.4
   R R 2 3 Butanediol + NAD+ ⇌ R Acetoin + H+ + NADH  (cytosol)
   Genes: k141_1206_276 or k141_1206_41 or k141_1334_16 or k141_1620_3 or k141_203_79 or k141_231_11

6. Acetoin dehydrogenase, EC 1.1.1.303
   R Acetoin + NAD+ → Diacetyl + H+ + NADH  (cytosol)
   Genes: k141_1206_82 or k141_1592_357 or k141_520_5

7. ACTD_1
   Diacetyl + NADH + H+ → R Acetoin + NAD+  (cytosol)
   Genes: k141_1378_2

8. Acetoin dehydrogenase
   R Acetoin + NADP+ → Diacetyl + H+ + NADPH  (cytosol)
   Genes: k141_1592_357 or k141_520_5

9. SAOR
   Diacetyl + NADH + H+ → S-acetoin + NAD+  (cytosol)
   Genes: k141_1378_2

10. AAAN
   Acetaldehyde + Acetyl-CoA + H+ + NADH ⇌ S-acetoin + CoA + NAD+  (cytosol)
   Genes: k141_11_4 and k141_1586_4

11. HCO3 equilibration reaction, EC 4.2.1.1
   CO2 + H2O ⇌ H+ + Bicarbonate  (cytosol)
   Genes: k141_1531_164 or k141_1558_1 or k141_942_1 (can also be spontaneous)

12. HMGL_2
   Hydroxymethylglutaryl CoA → Acetoacetate + Acetyl-CoA  (cytosol)
   Genes: k141_1374_97 or k141_1531_70 or k141_550_31 or k141_925_98

13. T2ECR
   Crotonoyl-CoA + H+ + NADPH → Butanoyl-CoA + NADP+  (cytosol)
   Genes: k141_1580_2

14. BNOCA
   Butanoyl-CoA + H+ + NADPH → Butanal + CoA + NADP+  (cytosol)
   Genes: k141_368_191

15. Butyryl-coA reductase (NADH), EC 1.2.1.10, 1.2.1.57, 1.2.1.87
   Butanoyl-CoA + H+ + NADH → Butanal + CoA + NAD+  (cytosol)
   Genes: k141_368_191

16. Phosphate butyryltransferase, EC 2.3.1.19
   Butanoyl-CoA + Phosphate ⇌ Butanoyl phosphate + CoA  (cytosol)
   Genes: k141_35_2

17. VACOAI_2
   4 H+ + Vinylacetyl-CoA ⇌ Crotonyl-CoA  (cytosol)

Genes: k141_11_4, k141_1586_4, k141_1206_82, k141_1592_357, k141_520_5, k141_1378_2, k141_368_191, k141_550_178, k141_1206_276, k141_1206_41, k141_1334_16, k141_1620_3, k141_203_79, k141_231_11, k141_1334_18, k141_1592_224, k141_1592_358, k141_695_116, k141_7_3, k141_925_128, k141_203_53, k141_1531_164, k141_1558_1, k141_942_1, k141_1374_97, k141_1531_70, k141_550_31, k141_925_98, k141_35_2, k141_1580_2

Subsystem: Butanoate metabolism